# Monobactam biosynthesis - Escherichia coli O55:H7 CB9615 (EPEC)
KEGG pathway eok00261
Organism: Escherichia coli O55:H7 CB9615 (EPEC) (Prokaryotes > Bacteria > Enterobacteria > Escherichia)
Derived from the reference map by orthology, which does not show that the pathway is active here.
Class: Metabolism > Biosynthesis of other secondary metabolites

Monobactams are beta-lactam antibiotics containing a monocyclic beta-lactam nucleus, which is structurally different from penicillin and cephalosporin core structures with another fused ring. This diagram shows biosynthesis of nocardicin A, a naturally occurring monobactam, via the pentapeptide formed by condensation of L-4-hydroxyphenylglycine (L-pHPG), L-arginine and L-serine. Other naturally occurring monobactams are also shown but the biosynthetic pathway is not yet fully characterized. Sulfazecin and other 3-aminomonobactamic acid derivatives are derived from serine or threonine, and tabtoxinine-beta-lactam is a phytotoxin. Aztreonam, a synthetic monobactam originally isolated as SQ 26,180 from Chromobacterium violaceum, is the first clinically used monobactam.

## Reactions
* L-Aspartate => 4-Phospho-L-aspartate. ATP + L-Aspartate <=> ADP + 4-Phospho-L-aspartate (R00480, EC 2.7.2.4). Catalysed by aspartate kinase: lysC (G2583_4849); bifunctional aspartokinase / homoserine dehydrogenase 1: thrA (G2583_0002); bifunctional aspartokinase / homoserine dehydrogenase 2: metL (G2583_4752).
* Sulfate => Adenylyl sulfate. ATP + Sulfate <=> Diphosphate + Adenylyl sulfate (R00529, EC 2.7.7.4). Catalysed by sulfate adenylyltransferase subunit 1: cysN (G2583_3399); sulfate adenylyltransferase subunit 2: cysD (G2583_3400).
* Pyruvate + L-Aspartate 4-semialdehyde => (2S,4S)-4-Hydroxy-2,3,4,5-tetrahydrodipicolinate. L-Aspartate 4-semialdehyde + Pyruvate <=> (2S,4S)-4-Hydroxy-2,3,4,5-tetrahydrodipicolinate + H2O (R10147, EC 4.3.3.7). Catalysed by 4-hydroxy-tetrahydrodipicolinate synthase: dapA (G2583_3001).
* (2S,4S)-4-Hydroxy-2,3,4,5-tetrahydrodipicolinate => 2,3,4,5-Tetrahydrodipicolinate. 2,3,4,5-Tetrahydrodipicolinate + NAD+ + H2O <=> (2S,4S)-4-Hydroxy-2,3,4,5-tetrahydrodipicolinate + NADH + H+ (R04198, EC 1.17.1.8). Catalysed by 4-hydroxy-tetrahydrodipicolinate reductase: dapB (G2583_0032).
* (2S,4S)-4-Hydroxy-2,3,4,5-tetrahydrodipicolinate => 2,3,4,5-Tetrahydrodipicolinate. 2,3,4,5-Tetrahydrodipicolinate + NADP+ + H2O <=> (2S,4S)-4-Hydroxy-2,3,4,5-tetrahydrodipicolinate + NADPH + H+ (R04199, EC 1.17.1.8). Catalysed by 4-hydroxy-tetrahydrodipicolinate reductase: dapB.

## Other genes on the map
* asd (G2583_4134): Aspartate-semialdehyde dehydrogenase [K00133; EC 1.2.1.11]
